Model Exported from COBRA Toolbox (emilpaulitz/PCM): MetaCyc:adenosine nucleotides degradation I
Organism: an organism or community that the file does not name
4 reactions.

reaction | equation | compartment | EC | gene rule | PMID
R00181: AMP aminohydrolase | Adenosine 5-monophosphate + H2O, water + H+, proton => Inosine 5-Monophosphate + Ammonia | chloroplast | - | - | -
R01130: IMP:NAD+ oxidoreductase | H2O, water + H+, proton + Inosine 5-Monophosphate + NAD+ => NADH + Xanthosine 5'-phosphate | chloroplast | - | - | -
R01130_REV: IMP:NAD+ oxidoreductase (reversible) | NADH + Xanthosine 5'-phosphate => H2O, water + H+, proton + Inosine 5-Monophosphate + NAD+ | chloroplast | - | - | -
R01770: inosine ribohydrolase | H2O, water + Inosine => Hypoxanthine + D-Ribose | chloroplast | - | - | -